Anaplerotic Reactions in Rhodovulum sulfidophilum AB26
Subsystem of EMBL GEMs Rhodovulum sulfidophilum AB26, a genome-scale metabolic model of Rhodovulum sulfidophilum AB26. It holds 6 reactions and 8 genes.
The model file names no subsystems; reactions are grouped by the subsystem or pathway that their identifiers have in BiGG, VMH, KEGG or MetaCyc, so a group may be only a fragment of its pathway.

1. Isocitrate lyase, EC 4.1.3.1
   Isocitrate → Glyoxylate + Succinate  (cytosol)
   Genes: WP_075787768.1

2. Malate synthase, EC 2.3.3.9
   Acetyl-CoA + Glyoxylate + H2O → CoA + H+ + L-Malate  (cytosol)
   Genes: WP_075786716.1 or WP_075787767.1

3. Malic enzyme (NADP), EC 1.1.1.40
   L-Malate + NADP+ → CO2 + NADPH + Pyruvate  (cytosol)
   Genes: WP_075784150.1

4. Inorganic diphosphatase, EC 3.6.1.1
   H2O + Diphosphate → H+ + 2 Phosphate  (cytosol)
   Genes: WP_075786165.1 or WP_075786516.1 or WP_075787016.1

5. Inorganic triphosphatase, EC 3.6.1.25
   H2O + Inorganic triphosphate → H+ + Phosphate + Diphosphate  (cytosol)
   Genes: WP_075786165.1 or WP_075786516.1

6. Phosphoenolpyruvate carboxykinase, EC 4.1.1.49
   ATP + Oxaloacetate → ADP + CO2 + Phosphoenolpyruvate  (cytosol)
   Genes: WP_075784627.1

Genes: WP_075787768.1, WP_075786716.1, WP_075787767.1, WP_075784150.1, WP_075786165.1, WP_075786516.1, WP_075787016.1, WP_075784627.1